Pathway: Novobiocin biosynthesis - Synechococcus sp. PCC 6312
KEGG pathway syne00401
Organism: Synechococcus sp. PCC 6312 (Prokaryotes > Bacteria > Cyanobacteriota > Synechococcus)
Derived from the reference map by orthology, which does not show that the pathway is active here.
Class: Metabolism > Biosynthesis of other secondary metabolites

Reactions
  L-Tyrosine <=> 3-(4-Hydroxyphenyl)pyruvate. L-Tyrosine + 2-Oxoglutarate <=> 3-(4-Hydroxyphenyl)pyruvate + L-Glutamate (R00734, EC 2.6.1.1, 2.6.1.9). Catalysed by aspartate aminotransferase: Syn6312_1480; histidinol-phosphate aminotransferase: Syn6312_1610.
